A KEGG organism pathway
Organism: Klebsiella sp. X13 (Prokaryotes > Bacteria > Enterobacteria > Klebsiella)
Derived from the reference map by orthology, which does not show that the pathway is active here.

Genes
DSD31_24950: UDP-N-acetylglucosamine--undecaprenyl-phosphate N-acetylglucosaminephosphotransferase [K02851; EC 2.7.8.33, 2.7.8.35]

This pathway is O-Antigen repeat unit biosynthesis - Klebsiella sp. X13.
KEGG pathway rao00542
Class: Metabolism > Glycan biosynthesis and metabolism
